One subsystem of BiGGr 562_13960, a genome-scale metabolic model of Escherichia coli (genome 562.13960): 12 reactions and 14 genes.
The model file names no subsystems; reactions are grouped by the subsystem or pathway that their identifiers have in BiGG, VMH, KEGG or MetaCyc, so a group may be only a fragment of its pathway.

1. glucose 6-phosphate dehydrogenase, EC 1.1.1.363, 1.1.1.49
   D-glucopyranose 6-phosphate(2-) + NADP(3-) <-> 6-O-phosphonato-D-glucono-1,5-lactone(2-) + hydron + NADPH(4-)  (cytosol)
   Genes: JNBFECAK_01857

2. 6-phosphogluconolactonase, EC 3.1.1.31
   6-O-phosphonato-D-glucono-1,5-lactone(2-) + H2O -> 6-phosphonatooxy-D-gluconate + hydron  (cytosol)
   Genes: JNBFECAK_00760

3. 6-phosphogluconate dehydratase, EC 4.2.1.12
   6-phosphonatooxy-D-gluconate -> 2-dehydro-3-deoxy-6-phosphonato-D-gluconate(3-) + H2O  (cytosol)
   Genes: JNBFECAK_01856

4. 2-dehydro-3-deoxy-phosphogluconate aldolase, EC 4.1.2.14, 4.1.2.55
   2-dehydro-3-deoxy-6-phosphonato-D-gluconate(3-) -> glyceraldehyde 3-phosphate(2-) + pyruvate  (cytosol)
   Genes: JNBFECAK_01855

5. transaldolase, EC 2.2.1.2
   glyceraldehyde 3-phosphate(2-) + sedoheptulose 7-phosphate(2-) <-> D-erythrose 4-phosphate(2-) + beta-D-fructofuranose 6-phosphate(2-)  (cytosol)
   Genes: JNBFECAK_00007 or JNBFECAK_02459

6. Sedoheptulose 1,7-bisphosphate D-glyceraldehyde-3-phosphate-lyase, EC 4.1.2, 4.1.2.13
   sedoheptulose 1,7-bisphosphate(4-) <-> glycerone phosphate(2-) + D-erythrose 4-phosphate(2-)  (cytosol)
   Genes: JNBFECAK_02918

7. transketolase, EC 2.2.1.1
   D-erythrose 4-phosphate(2-) + D-xylulose 5-phosphate(2-) <-> beta-D-fructofuranose 6-phosphate(2-) + glyceraldehyde 3-phosphate(2-)  (cytosol)
   Genes: JNBFECAK_02927 or JNBFECAK_02460

8. transketolase, EC 2.2.1.1
   D-ribofuranose 5-phosphate(2-) + D-xylulose 5-phosphate(2-) <-> glyceraldehyde 3-phosphate(2-) + sedoheptulose 7-phosphate(2-)  (cytosol)
   Genes: JNBFECAK_02927 or JNBFECAK_02460

9. phosphofructokinase (s7p), EC 2.7.1, 2.7.1.11
   ATP(4-) + sedoheptulose 7-phosphate(2-) -> ADP(3-) + hydron + sedoheptulose 1,7-bisphosphate(4-)  (cytosol)
   Genes: JNBFECAK_03909

10. phosphogluconate dehydrogenase, EC 1.1.1.351, 1.1.1.44
   6-phosphonatooxy-D-gluconate + NADP(3-) -> CO2 + NADPH(4-) + D-ribulose 5-phosphate(2-)  (cytosol)
   Genes: JNBFECAK_02028

11. ribulose 5-phosphate 3-epimerase, EC 5.1.3.1
   D-ribulose 5-phosphate(2-) <-> D-xylulose 5-phosphate(2-)  (cytosol)
   Genes: JNBFECAK_03370

12. ribose-5-phosphate isomerase, EC 5.3.1.6
   D-ribofuranose 5-phosphate(2-) <-> D-ribulose 5-phosphate(2-)  (cytosol)
   Genes: JNBFECAK_02907 or JNBFECAK_04089

Subsystem: Pentose phosphate pathway